One subsystem of Phenylobacterium-zucineum (paromita98/RECONSTRUCTION-OF-GENOME-SCALE-METABOLIC-MODEL), a genome-scale metabolic model of Phenylobacterium zucineum: 20 reactions and 9 genes.

1. ATP:NAD+ 2'-phosphotransferase, EC 2.7.1.23
   ATP + NAD => H+ + ADP + NADP  (cytosol)
   Genes: NC_011144_1_1354733_1354038

2. ATP:NADH 2'-phosphotransferase, EC 2.7.1.86, 2.7.1.96
   ATP + NADH => H+ + ADP + NADPH  (cytosol)
   Genes: NC_011143_1_311673_312530

3. quinone reductase, EC 7.1.1.2, 1.6.5.3
   H+ + NADH + Menaquinone 7 => NAD + mql7  (cytosol)
   Genes: NC_011144_1_3121234_3122793 or NC_011144_1_982873_982271

4. NADH:ubiquinone oxidoreductase, EC 7.1.1.2, 1.6.5.3
   H+ + NADH + Q => NAD + QH2  (cytosol)
   Genes: (NC_011144_1_2007432_2006074 and NC_011144_1_2012532_2011480 and NC_011144_1_2015892_2014654) or NC_011144_1_2891054_2890089 or NC_011144_1_3121234_3122793 or NC_011144_1_821078_822043

5. NADH dehydrogenase (ubiquinone-8 & 3 protons) (periplasm), EC 7.1.1.2, 1.6.5.3
   5 H+ [cytosol] + NADH [cytosol] + Ubiquinone-8 [cytosol] <=> NAD [cytosol] + 4 H+ [extracellular space] + Ubiquinol-8 [cytosol]
   Genes: NC_011144_1_3121234_3122793

6. dihydronicotinamide adenine dinucleotide-coenzyme Q reductase, EC 7.1.1.2, 1.6.5.3
   H+ + NADH + Ubiquinone-8 => NAD + Ubiquinol-8  (cytosol)
   Genes: NC_011144_1_3121234_3122793

7. Complex I dehydrogenase, EC 7.1.1.2, 1.6.5.3
   H+ + NADH + Ubiquinone-6 => NAD + Ubiquinol-6  (cytosol)
   Genes: NC_011144_1_3121234_3122793

8. NAD kinase (GTP), EC 2.7.1.23
   NAD + GTP => H+ + NADP + GDP  (cytosol)
   Genes: NC_011144_1_1354733_1354038

9. NAD kinase (dATP), EC 2.7.1.23
   NAD + dATP => H+ + NADP + dADP  (cytosol)
   Genes: NC_011144_1_1354733_1354038

10. NAD kinase (dGTP), EC 2.7.1.23
   NAD + dGTP => H+ + NADP + dGDP  (cytosol)
   Genes: NC_011144_1_1354733_1354038

11. NAD kinase (dCTP), EC 2.7.1.23
   NAD + dCTP => H+ + NADP + dCDP  (cytosol)
   Genes: NC_011144_1_1354733_1354038

12. NAD kinase (dTTP), EC 2.7.1.23
   NAD + TTP => H+ + NADP + dTDP  (cytosol)
   Genes: NC_011144_1_1354733_1354038

13. NADH dehydrogenase (menaquinone-7 & 4 protons), EC 7.1.1.2, 1.6.5.3
   5 H+ [cytosol] + NADH [cytosol] + Menaquinone 7 [cytosol] => NAD [cytosol] + 4 H+ [extracellular space] + mql7 [cytosol]
   Genes: NC_011144_1_3121234_3122793

14. NADH dehydrogenase (methylmenaquinone-7 & 4 protons), EC 7.1.1.2, 1.6.5.3
   5 H+ [cytosol] + NADH [cytosol] + methylmenaquinone 7 [cytosol] <=> NAD [cytosol] + 4 H+ [extracellular space] + methymenaquinol 7 [cytosol]
   Genes: NC_011144_1_3121234_3122793

15. NADH dehydrogenase (menaquinone-8 & 0 protons), EC 7.1.1.2, 1.6.5.3
   H+ + NADH + Menaquinone 8 => NAD + Menaquinol 8  (cytosol)
   Genes: NC_011144_1_3121234_3122793

16. NADH dehydrogenase (menaquinone-8 & 3 protons) (periplasm), EC 7.1.1.2, 1.6.5.3
   NAD [cytosol] + 3 H+ [extracellular space] + Menaquinol 8 [cytosol] => 4 H+ [cytosol] + NADH [cytosol] + Menaquinone 8 [cytosol]
   Genes: NC_011144_1_3121234_3122793

17. NADH dehydrogenase (menaquinone-8 & 2 protons), EC 7.1.1.2, 1.6.5.3
   3 H+ [cytosol] + NADH [cytosol] + Menaquinone 8 [cytosol] => NAD [cytosol] + 2 H+ [extracellular space] + Menaquinol 8 [cytosol]
   Genes: NC_011144_1_3121234_3122793

18. NADH dehydrogenase (demethylmenaquinone-8 & 3 protons) (periplasm), EC 7.1.1.2, 1.6.5.3
   NAD [cytosol] + 3 H+ [extracellular space] + 2-Demethylmenaquinol 8 [cytosol] => 4 H+ [cytosol] + NADH [cytosol] + 2-Demethylmenaquinone 8 [cytosol]
   Genes: NC_011144_1_3121234_3122793

19. quinone reductase, EC 7.1.1.2, 1.6.5.3
   H+ + NADH + 2-Demethylmenaquinone 8 => NAD + 2-Demethylmenaquinol 8  (cytosol)
   Genes: NC_011144_1_3121234_3122793 or NC_011144_1_982873_982271

20. NADH dehydrogenase (demethylmenaquinone-8 & 2.8 protons), EC 7.1.1.2, 1.6.5.3
   3.8 H+ [cytosol] + NADH [cytosol] + 2-Demethylmenaquinone 8 [cytosol] => NAD [cytosol] + 2.8 H+ [extracellular space] + 2-Demethylmenaquinol 8 [cytosol]
   Genes: NC_011144_1_3121234_3122793

Subsystem: NAD(P)/NADPH interconversion